AGORA2 Clostridium sp M62 1: Heme synthesis
Organism: Clostridium sp M62 1
3 reactions and 3 genes.

1. Coproporphyrinogen Oxidase (O2 Required), EC 1.3.3.3
   Coproporphyrinogen III + 2 proton + O2 → 2 Carbon dioxide + 2 Water + Protoporphyrinogen IX  (cytosol)
   Genes: 411486.3.peg.2794

2. Hydroxymethylbilane Synthase, EC 2.5.1.61, 4.3.1.8
   Water + 4 Porphobilinogen → Hydroxymethylbilane + 4 Ammonium  (cytosol)
   Genes: 411486.3.peg.267

3. Uroporphyrinogen-Iii Synthase, EC 4.2.1.75
   Hydroxymethylbilane → Water + Uroporphyrinogen III  (cytosol)
   Genes: 411486.3.peg.266